A KEGG organism pathway
Organism: Bacillus cereus ATCC 10987 (Prokaryotes > Bacteria > Bacilli > Bacillus)
The steps and any description are KEGG's general ones. This genome's genes are matched to them by orthology.

Reaction sequence 1 (genes listed for only part of it)
Step 1: Pyruvate => (R)-2-Methylmalate. Reaction R07399. No gene is listed for this step.
Step 2: (R)-2-Methylmalate <=> 2-Methylmaleate. (R)-2-Methylmalate <=> 2-Methylmaleate + H2O (R03896, EC 4.2.1.35). Catalysed by 3-isopropylmalate/(R)-2-methylmalate dehydratase large subunit: leuC (BCE_1522); 3-isopropylmalate/(R)-2-methylmalate dehydratase small subunit: leuD (BCE_1523).
Step 3: 2-Methylmaleate <=> D-erythro-3-Methylmalate. 2-Methylmaleate + H2O <=> D-erythro-3-Methylmalate (R03898, EC 4.2.1.35). Catalysed by 3-isopropylmalate/(R)-2-methylmalate dehydratase large subunit: leuC; 3-isopropylmalate/(R)-2-methylmalate dehydratase small subunit: leuD.
Step 4: D-erythro-3-Methylmalate <=> 2-Oxobutanoate. 2-Oxobutanoate + CO2 + NADH + H+ <=> D-erythro-3-Methylmalate + NAD+ (R00994, EC 1.1.1.85). Catalysed by 3-isopropylmalate dehydrogenase: leuB (BCE_1521).

Further reactions
  Pyruvate => (S)-2-Acetolactate. (S)-2-Acetolactate + CO2 <=> 2 Pyruvate (R00226, EC 2.2.1.6). Catalysed by acetolactate synthase I/II/III large subunit: ilvB (BCE_1517), ilvB (BCE_1934), alsS (BCE_0956); acetolactate synthase I/III small subunit: ilvN (BCE_1518), BCE_1935.
  (S)-2-Acetolactate => (R)-Acetoin. (S)-2-Acetolactate <=> (R)-Acetoin + CO2 (R02948, EC 4.1.1.5). Catalysed by acetolactate decarboxylase: alsD (BCE_0957).
  Itaconate <=> Itaconyl-CoA. ATP + Itaconate + CoA <=> ADP + Orthophosphate + Itaconyl-CoA (R02404, EC 6.2.1.5). Catalysed by succinyl-CoA synthetase alpha subunit: sucD (BCE_3877); succinyl-CoA synthetase beta subunit: sucC (BCE_3878).

Name of this pathway: C5-Branched dibasic acid metabolism - Bacillus cereus ATCC 10987
KEGG pathway bca00660
Class: Metabolism > Carbohydrate metabolism
